Pathway: Glycolysis / Gluconeogenesis - Arthrobacter sp. PAMC 25486
KEGG pathway arm00010
Organism: Arthrobacter sp. PAMC 25486 (Prokaryotes > Bacteria > Actinomycetota > Arthrobacter)
Projected from a reference pathway through KEGG orthologs, so not all of it need apply to this organism.
Class: Metabolism > Carbohydrate metabolism

Glycolysis is the process of converting glucose into pyruvate and generating small amounts of ATP (energy) and NADH (reducing power). It is a central pathway that produces important precursor metabolites: six-carbon compounds of glucose-6P and fructose-6P and three-carbon compounds of glycerone-P, glyceraldehyde-3P, glycerate-3P, phosphoenolpyruvate, and pyruvate. Acetyl-CoA, another important precursor metabolite, is produced by oxidative decarboxylation of pyruvate. When the enzyme genes of this pathway are examined in completely sequenced genomes, the reaction steps of three-carbon compounds from glycerone-P to pyruvate form a conserved core module, which is found in almost all organisms and which sometimes contains operon structures in bacterial genomes. Gluconeogenesis is a synthesis pathway of glucose from noncarbohydrate precursors. It is essentially a reversal of glycolysis with minor variations of alternative paths.

Glycolysis (Embden-Meyerhof pathway), glucose => pyruvate (module M00001, complete in this genome):
(1) alpha-D-Glucose => alpha-D-Glucose 6-phosphate. ATP + alpha-D-Glucose <=> ADP + alpha-D-Glucose 6-phosphate (R01786, EC 2.7.1.2). Catalysed by glucokinase: ART_0094, ART_1360, ART_3266, ART_4164. Alternatively: Polyphosphate + alpha-D-Glucose <=> Polyphosphate + alpha-D-Glucose 6-phosphate (R02189, EC 2.7.1.63). Catalysed by polyphosphate glucokinase: ART_0134, ART_4119.
(2) alpha-D-Glucose 6-phosphate <=> D-Fructose 6-phosphate (R13199, EC 5.3.1.9). Catalysed by glucose-6-phosphate isomerase: ART_0733.
(3) D-Fructose 6-phosphate => D-Fructose 1,6-bisphosphate. ATP + D-Fructose 6-phosphate <=> ADP + D-Fructose 1,6-bisphosphate (R00756, EC 2.7.1.11). Catalysed by ATP-dependent phosphofructokinase / diphosphate-dependent phosphofructokinase: ART_2153.
(4) D-Fructose 1,6-bisphosphate <=> Glycerone phosphate + D-Glyceraldehyde 3-phosphate (R01068, EC 4.1.2.13). Catalysed by fructose-bisphosphate aldolase, class II: ART_2452, ART_4166.
(5) Glycerone phosphate <=> D-Glyceraldehyde 3-phosphate. D-Glyceraldehyde 3-phosphate <=> Glycerone phosphate (R01015, EC 5.3.1.1). Catalysed by triosephosphate isomerase (TIM): ART_0738.
(6) D-Glyceraldehyde 3-phosphate <=> 3-Phospho-D-glyceroyl phosphate. D-Glyceraldehyde 3-phosphate + Orthophosphate + NAD+ <=> 3-Phospho-D-glyceroyl phosphate + NADH + H+ (R01061, EC 1.2.1.12). Catalysed by glyceraldehyde 3-phosphate dehydrogenase (phosphorylating): ART_0740, ART_1126.
(7) 3-Phospho-D-glyceroyl phosphate <=> 3-Phospho-D-glycerate. ATP + 3-Phospho-D-glycerate <=> ADP + 3-Phospho-D-glyceroyl phosphate (R01512, EC 2.7.2.3). Catalysed by phosphoglycerate kinase: ART_0739.
(8) 3-Phospho-D-glycerate <=> 2-Phospho-D-glycerate. 2-Phospho-D-glycerate <=> 3-Phospho-D-glycerate (R01518, EC 5.4.2.11). Catalysed by 2,3-bisphosphoglycerate-dependent phosphoglycerate mutase: ART_3314.
(9) 2-Phospho-D-glycerate <=> Phosphoenolpyruvate. 2-Phospho-D-glycerate <=> Phosphoenolpyruvate + H2O (R00658, EC 4.2.1.11). Catalysed by enolase 1/2/3: ART_3916.
(10) Phosphoenolpyruvate => Pyruvate. ATP + Pyruvate <=> ADP + Phosphoenolpyruvate (R00200, EC 2.7.1.40). Catalysed by pyruvate kinase: ART_0302.

Gluconeogenesis, oxaloacetate => fructose-6P (module M00003, complete in this genome):
(1) Oxaloacetate => Phosphoenolpyruvate. GTP + Oxaloacetate <=> GDP + Phosphoenolpyruvate + CO2 (R00431, EC 4.1.1.32). Catalysed by phosphoenolpyruvate carboxykinase (GTP): ART_3275. Alternatively: ITP + Oxaloacetate <=> IDP + Phosphoenolpyruvate + CO2 (R00726, EC 4.1.1.32). Catalysed by phosphoenolpyruvate carboxykinase (GTP): ART_3275.
(2) Phosphoenolpyruvate <=> 2-Phospho-D-glycerate. Reaction R00658 (ART_3916), as in step 9 of module M00001.
(3) 2-Phospho-D-glycerate <=> 3-Phospho-D-glycerate. Reaction R01518 (ART_3314), as in step 8 of module M00001.
(4) 3-Phospho-D-glycerate <=> 3-Phospho-D-glyceroyl phosphate. Reaction R01512 (ART_0739), as in step 7 of module M00001.
(5) 3-Phospho-D-glyceroyl phosphate <=> D-Glyceraldehyde 3-phosphate. Reaction R01061 (ART_0740, ART_1126), as in step 6 of module M00001.
(6) D-Glyceraldehyde 3-phosphate <=> Glycerone phosphate. Reaction R01015 (ART_0738), as in step 5 of module M00001.
(7) Glycerone phosphate + D-Glyceraldehyde 3-phosphate <=> D-Fructose 1,6-bisphosphate. Reaction R01068 (ART_2452, ART_4166), as in step 4 of module M00001.
(8) D-Fructose 1,6-bisphosphate => D-Fructose 6-phosphate. D-Fructose 1,6-bisphosphate + H2O <=> D-Fructose 6-phosphate + Orthophosphate (R00762, EC 3.1.3.11). Catalysed by fructose-1,6-bisphosphatase II: ART_3956.

Pyruvate oxidation, pyruvate => acetyl-CoA (module M00307, complete in this genome):
(1) Pyruvate + Thiamin diphosphate => 2-(alpha-Hydroxyethyl)thiamine diphosphate. Pyruvate + Thiamin diphosphate <=> 2-(alpha-Hydroxyethyl)thiamine diphosphate + CO2 (R00014, EC 1.2.4.1). Catalysed by pyruvate dehydrogenase E1 component subunit alpha: ART_0340; pyruvate dehydrogenase E1 component subunit beta: ART_0339; pyruvate dehydrogenase E1 component: ART_1148.
(2) 2-(alpha-Hydroxyethyl)thiamine diphosphate + Enzyme N6-(lipoyl)lysine <=> [Dihydrolipoyllysine-residue acetyltransferase] S-acetyldihydrolipoyllysine + Thiamin diphosphate (R03270, EC 1.2.4.1). Catalysed by pyruvate dehydrogenase E1 component subunit alpha: ART_0340; pyruvate dehydrogenase E1 component subunit beta: ART_0339; pyruvate dehydrogenase E1 component: ART_1148.
(3) [Dihydrolipoyllysine-residue acetyltransferase] S-acetyldihydrolipoyllysine <=> Acetyl-CoA + Enzyme N6-(dihydrolipoyl)lysine. Acetyl-CoA + Enzyme N6-(dihydrolipoyl)lysine <=> CoA + [Dihydrolipoyllysine-residue acetyltransferase] S-acetyldihydrolipoyllysine (R02569, EC 2.3.1.12). Catalysed by pyruvate dehydrogenase E2 component (dihydrolipoyllysine-residue acetyltransferase): ART_0214, ART_0338.
* Alternative to steps 1-3: Pyruvate => Acetyl-CoA. Pyruvate + CoA + NAD+ <=> Acetyl-CoA + CO2 + NADH + H+ (R00209, EC 1.2.1.104). Catalysed by pyruvate dehydrogenase E1 component subunit alpha: ART_0340; pyruvate dehydrogenase E1 component subunit beta: ART_0339; pyruvate dehydrogenase E1 component: ART_1148; dihydrolipoyl dehydrogenase: ART_0215; pyruvate dehydrogenase E2 component (dihydrolipoyllysine-residue acetyltransferase): ART_0214, ART_0338.
(4) Enzyme N6-(dihydrolipoyl)lysine <=> Enzyme N6-(lipoyl)lysine. Enzyme N6-(dihydrolipoyl)lysine + NAD+ <=> Enzyme N6-(lipoyl)lysine + NADH + H+ (R07618, EC 1.8.1.4). Catalysed by dihydrolipoyl dehydrogenase: ART_0215.

Further reactions:
* alpha-D-Glucose <=> beta-D-Glucose (R01602, EC 5.1.3.3). Catalysed by aldose 1-epimerase: ART_1996, ART_3823, ART_3928.
* beta-D-Glucose => beta-D-Glucose 6-phosphate. ATP + beta-D-Glucose <=> ADP + beta-D-Glucose 6-phosphate (R01600, EC 2.7.1.2). Catalysed by glucokinase: ART_0094, ART_1360, ART_3266, ART_4164.
* beta-D-Glucose => beta-D-Glucose 6-phosphate. Polyphosphate + beta-D-Glucose <=> Polyphosphate + beta-D-Glucose 6-phosphate (R02187, EC 2.7.1.63). Catalysed by polyphosphate glucokinase: ART_0134, ART_4119.
* alpha-D-Glucose 6-phosphate <=> beta-D-Glucose 6-phosphate (R02739, EC 5.3.1.9). Catalysed by glucose-6-phosphate isomerase: ART_0733.
* alpha-D-Glucose 6-phosphate <=> beta-D-Fructose 6-phosphate (R02740, EC 5.3.1.9). Catalysed by glucose-6-phosphate isomerase: ART_0733.
* D-Fructose 6-phosphate <=> D-Fructose 1,6-bisphosphate. Diphosphate + D-Fructose 6-phosphate <=> Orthophosphate + D-Fructose 1,6-bisphosphate (R00764, EC 2.7.1.90). Catalysed by ATP-dependent phosphofructokinase / diphosphate-dependent phosphofructokinase: ART_2153.
* Acetate => Acetyl-CoA. ATP + Acetate + CoA <=> AMP + Diphosphate + Acetyl-CoA (R00235, EC 6.2.1.1). Catalysed by acetyl-CoA synthetase: ART_1556, ART_2469, ART_3055.
* Acetaldehyde <=> Acetate. Acetaldehyde + NAD+ + H2O <=> Acetate + NADH + H+ (R00710, EC 1.2.1.3). Catalysed by aldehyde dehydrogenase (NAD+): ART_1021, ART_3676.
* Acetaldehyde <=> Acetate. Acetaldehyde + NADP+ + H2O <=> Acetate + NADPH + H+ (R00711, EC 1.2.1.-). Catalysed by aldehyde dehydrogenase: ART_4080.
* (S)-Lactate <=> Pyruvate. (S)-Lactate + NAD+ <=> Pyruvate + NADH + H+ (R00703, EC 1.1.1.27). Catalysed by L-lactate dehydrogenase: ART_2963.
* Ethanol <=> Acetaldehyde. Ethanol + NADP+ <=> Acetaldehyde + NADPH + H+ (R00746, EC 1.1.1.2). Catalysed by alcohol dehydrogenase (NADP+): ART_1092, ART_1504.
* Ethanol <=> Acetaldehyde. Ethanol + NAD+ <=> Acetaldehyde + NADH + H+ (R00754, EC 1.1.1.1). Catalysed by alcohol dehydrogenase, propanol-preferring: ART_4079.
* D-Glucose 1-phosphate => alpha-D-Glucose. D-Glucose 1-phosphate + H2O <=> alpha-D-Glucose + Orthophosphate (R00947, EC 3.1.3.10). Catalysed by glucose-1-phosphatase: ART_0035.
* D-Glucose 1-phosphate <=> alpha-D-Glucose 6-phosphate (R00959, EC 5.4.2.2). Catalysed by phosphoglucomutase: ART_2592.

Compounds on the reference map, across all species:
Pyruvate; Acetyl-CoA; D-Glucose; Acetate; Oxaloacetate; Thiamin diphosphate; Phosphoenolpyruvate; Acetaldehyde; D-Fructose 6-phosphate; D-Glucose 1-phosphate; Glycerone phosphate; D-Glyceraldehyde 3-phosphate; (S)-Lactate; 3-Phospho-D-glycerate; beta-D-Glucose; 3-Phospho-D-glyceroyl phosphate; alpha-D-Glucose; D-Fructose 1,6-bisphosphate; Ethanol; 2-Phospho-D-glycerate; alpha-D-Glucose 6-phosphate; 2,3-Bisphospho-D-glycerate; beta-D-Glucose 6-phosphate; Salicin; 2-(alpha-Hydroxyethyl)thiamine diphosphate; Arbutin; Arbutin 6-phosphate; Salicin 6-phosphate; Enzyme N6-(lipoyl)lysine; Enzyme N6-(dihydrolipoyl)lysine; [Dihydrolipoyllysine-residue acetyltransferase] S-acetyldihydrolipoyllysine

Modules complete in this genome:
* Glycolysis, core module involving three-carbon compounds (M00002)
* Gluconeogenesis, oxaloacetate => fructose-6P (M00003)
* Glycolysis (Embden-Meyerhof pathway), glucose => pyruvate (M00001)
* Pyruvate oxidation, pyruvate => acetyl-CoA (M00307)

Related pathways:
* Citrate cycle (TCA cycle); Pentose phosphate pathway; Starch and sucrose metabolism; Pyruvate metabolism; Propanoate metabolism; Carbon fixation by Calvin cycle
